Folate biosynthesis in [Acinetobacter] sp. N54.MGS-139 / Proteobacteria bacterium CAG:139 (metagenomic species pangenome msp_0202)
Subsystem of Gut microbiome atlas model msp_0202, a genome-scale metabolic model of [Acinetobacter] sp. N54.MGS-139 / Proteobacteria bacterium CAG:139 (metagenomic species pangenome msp_0202). It holds 14 reactions.
The model file names no subsystems; reactions are grouped by the subsystem or pathway that their identifiers have in BiGG, VMH, KEGG or MetaCyc, so a group may be only a fragment of its pathway.

reaction | equation | compartment | EC | gene rule | PMID
GTP 7,8-8,9-dihydrolase | H2O + GTP -> Formamidopyrimidine nucleoside triphosphate | cytosol | 3.5.4.16 | - | -
Formamidopyrimidine nucleoside triphosphate 7,8-8,9-dihydrolase | H2O + Formamidopyrimidine nucleoside triphosphate <-> Formate + H+ + 2,5-Diaminopyrimidine nucleoside triphosphate | cytosol | 3.5.4.16 | - | -
GTP 7,8-8,9-dihydrolase | 2,5-Diaminopyrimidine nucleoside triphosphate <-> 2,5-Diamino-6-(5'-triphosphoryl-3',4'-trihydroxy-2'-oxopentyl)- amino-4-oxopyrimidine | cytosol | 3.5.4.16, 6.-.-.- | - | -
2-Amino-4-hydroxy-6-(erythro-1,2,3-trihydroxypropyl) | 2,5-Diamino-6-(5'-triphosphoryl-3',4'-trihydroxy-2'-oxopentyl)- amino-4-oxopyrimidine -> H2O + 7,8-Dihydroneopterin 3'-triphosphate | cytosol | 3.5.4.16 | - | -
2-Amino-4-hydroxy-6-(erythro-1,2,3-trihydroxypropyl) | 7,8-Dihydroneopterin 3'-triphosphate <-> H+ + Triphosphate + 6-Pyruvoyltetrahydropterin | cytosol | 4.2.3.12 | - | -
2-Amino-4-hydroxy-6-(erythro-1,2,3-trihydroxypropyl) | 3 H2O + 7,8-Dihydroneopterin 3'-triphosphate -> 3 Phosphate + 3 H+ + Dihydroneopterin | cytosol | 3.1.3.1 | - | -
2-Amino-4-hydroxy-6-(D-erythro-1,2,3-trihydroxypropyl)-7,8- | Dihydroneopterin <-> Glycolaldehyde + 6-hydroxymethyl dihydropterin | cytosol | 4.1.2.25 | - | -
2-Amino-4-hydroxy-6-hydroxymethyl-7,8-dihydropteridine:4- | ABEE + 6-hydroxymethyl dihydropterin -> H2O + Dihydropteroate | cytosol | 2.5.1.15 | - | -
7,8-dihydropteroate:L-glutamate ligase (ADP-forming) | ATP + L-Glutamate + Dihydropteroate -> ADP + Phosphate + H+ + Dihydrofolate | cytosol | 6.3.2.12, 6.3.2.17 | - | -
ATP:2-amino-4-hydroxy-6-hydroxymethyl-7,8-dihydropteridine | ATP + 6-hydroxymethyl dihydropterin -> AMP + 2-Amino-4-hydroxy-6-hydroxymethyl-7-8-dihydropteridinediphosphate | cytosol | 2.7.6.3 | - | -
2-Amino-4-hydroxy-6-hydroxymethyl-7,8-dihydropteridine- | ABEE + 2-Amino-4-hydroxy-6-hydroxymethyl-7-8-dihydropteridinediphosphate -> PPi + Dihydropteroate | cytosol | 2.5.1.15 | - | -
Tetrahydrofolate:L-glutamate gamma-ligase (ADP-forming) | ATP + L-Glutamate + Tetrahydrofolate -> ADP + Phosphate + H+ + THF-L-glutamate | cytosol | 6.3.2.17 | - | -
NADH:6,7-dihydropteridine oxidoreductase | NADH + H+ + Dihydrobiopterin -> NAD + Tetrahydrobiopterin | cytosol | 1.5.1.34 | - | -
NADPH:6,7-dihydropteridine oxidoreductase | NADPH + H+ + Dihydrobiopterin -> NADP + Tetrahydrobiopterin | cytosol | 1.5.1.34 | - | -